Lysine degradation in Pseudomonas aeruginosa PAO1
Subsystem of iPae_1146_medium (maxm4/paSAmcs), a genome-scale metabolic model of Pseudomonas aeruginosa PAO1. It holds 5 reactions and 1 gene.

reaction | equation | compartment | EC | gene rule | PMID
LYSDC: lysine decarboxylase | H+ + L-Lysine => CO2 + Cadaverine | cytoplasm | 4.1.1.18 | ldcA | -
DIAOX: Diamine oxidase | O2 + Cadaverine => H+ + H2O2 + NH3 + Piperideine | cytoplasm | - | - | -
25DOPs: delta-aminovalerate aminotransferase | 2-Oxoglutarate + delta-aminovalerate <=> 2 H+ + L-Glutamate + 5-Oxopentanoate | cytoplasm | 2.6.1.48 | - | -
GLUSD: glutarate-semialdehyde dehydrogenase | NAD + H2O + 5-Oxopentanoate => NADH + 2 H+ + Glutarate | cytoplasm | 1.2.1.20 | - | -
GLCOAS: glutaryl-coa synthetase | CoA + ATP + Glutarate <=> Phosphate + ADP + Glutaryl-CoA | cytoplasm | 6.2.1.6 | - | -